Pathway: Folate transport and metabolism - Salmonella enterica subsp. enterica serovar 4,[5],12:i:- 08-1736
KEGG pathway seen04981
Organism: Salmonella enterica subsp. enterica serovar 4,[5],12:i:- 08-1736 (Prokaryotes > Bacteria > Enterobacteria > Salmonella)
The steps and any description are KEGG's general ones. This genome's genes are matched to them by orthology.
Class: Organismal Systems > Digestive system

Genes:
* SE451236_21415: 5-formyltetrahydrofolate cyclo-ligase [K01934; EC 6.3.3.2]
* folA (SE451236_06445): dihydrofolate reductase [K00287; EC 1.5.1.3]
* glyA (SE451236_19000): serine hydroxymethyltransferase [K00600; EC 2.1.2.1]
* SE451236_21105: thymidylate synthase [K00560; EC 2.1.1.45]
* metH (SE451236_03970): B12-dependent methionine synthase [K00548; EC 2.1.1.13]
